One subsystem of Mada106 (Talon-Jost/SynCom), a genome-scale metabolic model of an organism or community that the file does not name: 4 reactions and 1 gene.

1. 5alpha-cholest-7-en-3beta-ol, NADH:oxygen 5-oxidoreductase, EC 1.14.19.20, 1.14.21.6
   H+ + O2 + NADH + Lathosterol → 2 H2O + NAD + Provitamin D3  (cytosol)
   Genes: gnl_DSMZ_unitig_0_quiver_consensus_1466153_1465077

2. 5alpha-cholest-7-en-3beta-ol, NADPH:oxygen 5-oxidoreductase, EC 1.14.19.20, 1.14.21.6
   H+ + O2 + NADPH + Lathosterol → 2 H2O + NADP + Provitamin D3  (cytosol)
   Genes: gnl_DSMZ_unitig_0_quiver_consensus_1466153_1465077

3. 5alpha-cholest-7-en-3beta-ol, NAD(P)H:oxygen 5-oxidoreductase, EC 1.14.19.20, 1.14.21.6
   NADP + Episterol ⇌ NADPH + 5,7,24(28)-Ergostatrienol  (cytosol)
   Genes: gnl_DSMZ_unitig_0_quiver_consensus_1466153_1465077

4. 5alpha-cholest-7-en-3beta-ol, NAD(P)H:oxygen 5-oxidoreductase, EC 1.14.19.20, 1.14.21.6
   NADP + Episterol ⇌ H+ + NADPH + 5-Dehydroepisterol  (cytosol)
   Genes: gnl_DSMZ_unitig_0_quiver_consensus_1466153_1465077

Subsystem: ergosterol biosynthesis II